Amino acids and related molecules in Dolosigranulum pigrum ATCC 51524
Subsystem of EMBL GEMs Dolosigranulum pigrum ATCC 51524, a genome-scale metabolic model of Dolosigranulum pigrum ATCC 51524. It holds 6 reactions and 3 genes.
The model file names no subsystems; reactions are grouped by the subsystem or pathway that their identifiers have in BiGG, VMH, KEGG or MetaCyc, so a group may be only a fragment of its pathway.

- N2-Acetyl-L-ornithine + H2O -> Acetate + L Ornithine in the cytosol. Acetylornithine deacetylase (EC 3.5.1.14, 3.5.1.16), encoded by WP_004636895.1.
- Carbamoyl phosphate + L Ornithine <-> L-Citrulline + H+ + Phosphate in the cytosol. Ornithine carbamoyltransferase (EC 2.1.3.3), no gene assigned.
- Reduced thioredoxin + L methionine R oxide -> H2O + L-Methionine + Oxidized thioredoxin in the cytosol. L methionine R oxide reductase  trdrd, encoded by WP_004636610.1.
- Hydrogen peroxide + L-Methionine -> H2O + L methionine R oxide in the cytosol. L methionine R oxide  H2O2, encoded by WP_004636610.1.
- Hydrogen peroxide + L-Methionine -> H2O + L Methionine S oxide in the cytosol. L methionine S oxide reductase  H2O2, encoded by WP_004634756.1.
- Reduced thioredoxin + L Methionine S oxide -> H2O + L-Methionine + Oxidized thioredoxin in the cytosol. L methionine S oxide reductase  trdrd (EC 1.8.4.13, 1.8.4.14), encoded by WP_004634756.1.

Genes: WP_004636895.1, WP_004636610.1, WP_004634756.1